Reactions with no subsystem in Lactobacillus amylovorus (strain GRL 1112) (part 4 of 4)
Subsystem of Path2Models BMID000000141700, a genome-scale metabolic model of Lactobacillus amylovorus (strain GRL 1112). It holds 486 reactions and 314 genes.

479. MNXR63492_i, EC 2.4.1.-
   myo-inositol + D-galactosylononitol <=> 1D-4-O-methyl-myo-inositol + galactinol  (intracellular)
   Genes: MetaCyc_GI0Z_589_MONOMER

480. BIOMASS_REACTION
   glycine + L-tyrosine zwitterion + L-aspartate(1-) + L-lysinium(1+) + L-threonine zwitterion + L-isoleucine zwitterion + L-leucine zwitterion + L-valine zwitterion + L-argininium(1+) + L-asparagine zwitterion + glutamate(1-) + L-glutamine zwitterion + L-proline + L-histidine zwitterion + L-alanine zwitterion + L-serine + L-cysteine zwitterion + L-methionine zwitterion + L-phenylalanine + L-tryptophan zwitterion + AMP + GMP(3-) + CMP + UMP(2-) + dAMP + dGMP(2-) + dCMP(2-) + dTMP + glycogen + ATP => ADP + phosphate + biomass  (biomass)

481. MNXR63593_i, EC 1.11.1.7
   hydrogen peroxide + 2 Betanidin <=> betanidin quinone + 2 H2O + Betanidin  (intracellular)
   Genes: MetaCyc_GI0Z_1595_MONOMER

482. MNXR19827_i, EC 3.4.11.-, 3.4.11.2, 3.4.21.-
   polypeptide <=> 2 polypeptide  (intracellular)
   Genes: MetaCyc_GI0Z_1739_MONOMER or MetaCyc_GI0Z_2011_MONOMER or MetaCyc_GI0Z_658_MONOMER

483. MNXR23192_i
   H(+) + HSO(3)(-) <=> HSO(3)(-)  (intracellular)

484. MNXR20341_i, EC 3.6.1.11
   H2O + long chain polyphosphate <=> long chain polyphosphate + phosphate  (intracellular)
   Genes: MetaCyc_GI0Z_1211_MONOMER or MetaCyc_GI0Z_1214_MONOMER

485. MNXR20651_i, EC 2.7.4.1
   ATP + long chain polyphosphate <=> long chain polyphosphate + ADP  (intracellular)
   Genes: MetaCyc_GI0Z_1212_MONOMER

486. MNXR62052_i, EC 2.4.2.6
   a 2-deoxy-D-ribosyl-base + nucleobase <=> a 2-deoxy-D-ribosyl-base + nucleobase  (intracellular)
   Genes: MetaCyc_GI0Z_162_MONOMER or MetaCyc_GI0Z_1810_MONOMER